One subsystem of Leptothrix_0 (cgj-tang/MAMBO_MCMC_run), a genome-scale metabolic model of an organism or community that the file does not name: 3 reactions and 3 genes.
The model file names no subsystems; reactions are grouped by the subsystem or pathway that their identifiers have in BiGG, VMH, KEGG or MetaCyc, so a group may be only a fragment of its pathway.

- L-Alanine <-> D-Alanine in the cytosol_0. L-Alanine racemase (EC 5.1.1.1), encoded by kb|g.1257.peg.4165.
- 2-Oxoglutarate + D-Alanine <-> Pyruvate + D-Glutamate in the cytosol_0. D-Alanine:2-oxoglutarate aminotransferase (EC 2.6.1.21), encoded by kb|g.1257.peg.3593.
- ATP + 2 D-Alanine -> ADP + Phosphate + H+ + Ala-Ala in the cytosol_0. D-AlanineD-Alanine ligase (ADP-forming) (EC 6.3.2.4), encoded by kb|g.1257.peg.3620.

Genes: kb|g.1257.peg.4165, kb|g.1257.peg.3593, kb|g.1257.peg.3620

Subsystem: D-Alanine metabolism